# Tryptophan metabolism - Streptococcus agalactiae SA20
KEGG pathway sags00380
Organism: Streptococcus agalactiae SA20 (Prokaryotes > Bacteria > Bacilli > Streptococcus)
Derived from the reference map by orthology, which does not show that the pathway is active here.
Class: Metabolism > Amino acid metabolism

[Reactions]
  (Indol-3-yl)acetamide => Indole-3-acetate. (Indol-3-yl)acetamide + H2O <=> Indole-3-acetate + Ammonia (R03096, EC 3.5.1.4). Catalysed by amidase: SaSA20_1329, SaSA20_1209.
  2-Oxoadipate => Glutaryl-CoA. 2-Oxoadipate + CoA + NAD+ <=> Glutaryl-CoA + CO2 + NADH + H+ (R01933, EC 1.2.1.-). Catalysed by dihydrolipoyl dehydrogenase: SaSA20_0756.
  Acetoacetyl-CoA => Acetyl-CoA. 2 Acetyl-CoA <=> CoA + Acetoacetyl-CoA (R00238, EC 2.3.1.9). Catalysed by acetyl-CoA C-acetyltransferase: atoB (SaSA20_0453).
